One subsystem of AGORA2 Bacillus cereus LCT BC244, a genome-scale metabolic model of Bacillus cereus LCT BC244, version 2.01: 18 reactions and 30 genes.

1. L-aspartate oxidase, EC 1.4.3.16
   L-aspartate + H2O + O2 → Hydrogen peroxide + Ammonium + Oxaloacetate  (cytosol)
   Genes: WP_001138551.1 or UWI_RS0102950
   MetaNetX MNXR81763

2. L-aspartate oxidase, EC 1.4.3.16
   L-aspartate + Fumarate → H+ + Iminoaspartate + Succinate  (cytosol)

3. quinolinate synthase, EC 4.1.99.-
   Dihydroxyacetone phosphate + Iminoaspartate → 2 H2O + phosphate + quinolinate(2-)  (cytosol)
   Genes: 1163722.3.485.peg
   MetaNetX MNXR84092

4. Nicotinate-Nucleotide Diphosphorylase (Carboxylating), EC 2.4.2.19
   2 H+ + 5-Phospho-alpha-D-ribose 1-diphosphate + quinolinate(2-) → CO2 + Nicotinate D-ribonucleotide + Diphosphate  (cytosol)
   Genes: 1163722.3.484.peg
   Rhea 12736; KEGG R03348; MetaNetX MNXR101980

5. Nicotinate-Nucleotide Adenylyltransferase, EC 2.7.7.1, 2.7.7.18
   ATP + H+ + Nicotinate D-ribonucleotide → Deamino-NAD+ + Diphosphate  (cytosol)
   Genes: 1163722.3.581_4.peg
   Rhea 22863; KEGG R03005; MetaNetX MNXR101978

6. NAD synthase (nh3), EC 6.3.1.5, 6.3.5.1
   ATP + Deamino-NAD+ + Ammonium → AMP + H+ + NAD+ + Diphosphate  (cytosol)
   Genes: 1163722.3.2796.peg
   Rhea 21191; KEGG R00189; MetaNetX MNXR101897

7. Nicotinate-nucleotide dimethylbenzimidazole phosphoribosyltransferase, EC 2.4.2.21
   5,6-Dimethylbenzimidazole + Nicotinate D-ribonucleotide → N1-(5-Phospho-alpha-D-ribosyl)-5,6-dimethylbenzimidazole + H+ + Nicotinate  (cytosol)
   MetaNetX MNXR3837

8. NAPRTase, EC 2.4.2.11
   H+ + Nicotinate + 5-Phospho-alpha-D-ribose 1-diphosphate → Nicotinate D-ribonucleotide + Diphosphate  (cytosol)
   Genes: WP_000222879.1 or WP_000658369.1 or UWI_RS0126100 or UWI_RS0101535
   MetaNetX MNXR101910

9. Nicotinate D-Ribonucleotide Phosphohydrolase, EC 3.1.3.-, 3.1.3.5
   H2O + Nicotinate D-ribonucleotide → Nicotinate D-ribonucleoside + phosphate  (cytosol)
   Genes: UWI_RS0109300 or UWI_RS0104620
   Rhea 30938; KEGG R03346; MetaNetX MNXR102027

10. nucleotide phosphatase, EC 2.4.2.1
   H+ + Nicotinate + alpha-D-Ribose 1-phosphate ⇌ Nicotinate D-ribonucleoside + phosphate  (cytosol)
   Genes: (UWI_RS0123840 or UWI_RS0116880 or UWI_RS0104690) or (WP_000110707.1 or WP_001078446.1)
   MetaNetX MNXR3856

11. Nicotinamide-D-Ribonucleotide Amidohydrolase, EC 3.5.1.42
   H2O + NMN ⇌ Ammonium + Nicotinate D-ribonucleotide  (cytosol)
   Genes: WP_000346268.1 or UWI_RS0108745 or WP_000768702.1 or UWI_RS0111105 or WP_000683947.1 or UWI_RS0109675
   MetaNetX MNXR83456

12. L-aspartate oxidase, EC 1.4.3.16
   L-aspartate + O2 → Hydrogen peroxide + H+ + Iminoaspartate  (cytosol)
   Genes: 1163722.3.483.peg
   MetaNetX MNXR81767

13. NAD Kinase, EC 2.7.1.23
   ATP + NAD+ → ADP + H+ + NADP+  (cytosol)
   Genes: UWI_RS0118235
   Rhea 18632; KEGG R00104; MetaNetX MNXR101882

14. NAD kinase (dTTP), EC 2.7.1.23
   dTTP + NAD+ → dTDP + H+ + NADP+  (cytosol)
   Genes: UWI_RS0118235
   MetaNetX MNXR94325

15. nicotinamide-nucleotide adenylyltransferase, EC 2.7.7.1, 2.7.7.18
   ATP + H+ + NMN → NAD+ + Diphosphate  (cytosol)
   Genes: UWI_RS0103765 or UWI_RS0103445
   Rhea 21363; KEGG R00137; MetaNetX MNXR95841

16. NMN phosphatase, EC 3.1.3.2
   ADP + H+ + NMN → ATP + N-Ribosylnicotinamide  (cytosol)
   Genes: UWI_RS0106145
   MetaNetX MNXR4644

17. Purine-Nucleoside Phosphorylase, EC 2.4.2.-, 2.4.2.1
   phosphate + N-Ribosylnicotinamide ⇌ H+ + Nicotinamide + alpha-D-Ribose 1-phosphate  (cytosol)
   Genes: (UWI_RS0104690 or UWI_RS0116880 or UWI_RS0123840) or UWI_RS0104690 or (WP_000110707.1 or WP_001078446.1)
   KEGG R02294; MetaNetX MNXR103048

18. nicotinamidase, EC 3.5.1.19
   H2O + Nicotinamide → Nicotinate + Ammonium  (cytosol)
   Genes: UWI_RS0113310 or UWI_RS0120975
   MetaNetX MNXR83458

Subsystem: NAD metabolism